glyoxylate cycle in Phytophthora infestans
Subsystem of phaeogem Phytophthora infestans, a genome-scale metabolic model of Phytophthora infestans. It holds 4 reactions and 14 genes.

1. ICL (ISOCIT-CLEAV-RXN)
   D-threo-isocitrate ⇌ glyoxylate + succinate  (cytosol)
   Genes: (PITG_07027T0) or (PITG_03440T0 and PITG_11187T0 and PITG_03441T0 and PITG_21117T0 and PITG_21118T0) or (PITG_19865T0) or (PITG_03293T0)

2. L-Malate glyoxylate-lyase (CoA-acetylating) (MALSYN-RXN)
   acetyl-CoA + H2O + glyoxylate → H+ + (S)-malate + CoA  (cytosol)
   Genes: PITG_03440T0 and PITG_11187T0 and PITG_03441T0 and PITG_21117T0 and PITG_21118T0

3. (S)-malate:NAD+ oxidoreductase (MALATE-DEH-RXN)
   (S)-malate + NAD+ ⇌ oxaloacetate + NADH + H+  (cytosol)
   Genes: (PITG_21153T0 and PITG_13614T0) or (PITG_15476T0) or (PITG_03916T0) or (PITG_11088T0) or (PITG_13614T0)

4. Citrate oxaloacetate-lyase ((pro-3S)-CH2COO- -> acetyl-CoA) (CITSYN-RXN)
   acetyl-CoA + H2O + oxaloacetate → citrate + CoA + H+  (cytosol)
   Genes: PITG_02049T0

Genes: PITG_02049T0, PITG_07027T0, PITG_03440T0, PITG_11187T0, PITG_03441T0, PITG_21117T0, PITG_21118T0, PITG_19865T0, PITG_03293T0, PITG_21153T0, PITG_13614T0, PITG_15476T0, PITG_03916T0, PITG_11088T0